Transport, ABC system in an organism or community that the file does not name
Subsystem of Caulo (uditakankananonononono/mega27-02-virtual-cell), a genome-scale metabolic model of an organism or community that the file does not name. It holds 17 reactions and 5 genes.
The model file names no subsystems; reactions are grouped by the subsystem or pathway that their identifiers have in BiGG, VMH, KEGG or MetaCyc, so a group may be only a fragment of its pathway.

1. GABA transport via ABC system  periplasm (4ABUTabcpp)
   4-Aminobutanoate [periplasm] + ATP [cytosol] + H2O [cytosol] → 4-Aminobutanoate [cytosol] + ADP [cytosol] + H+ [cytosol] + Phosphate [cytosol]
   Genes: CCNA_01907

2. L Alaninylhistidine  Ala His  transport via ABC system  periplasm (ALAHISabcpp)
   L alaninylhistidine [periplasm] + ATP [cytosol] + H2O [cytosol] → ADP [cytosol] + L alaninylhistidine [cytosol] + H+ [cytosol] + Phosphate [cytosol]

3. L Alaninylleucine  Ala Leu  transport via ABC system  periplasm (ALALEUabcpp)
   L alaninylleucine [periplasm] + ATP [cytosol] + H2O [cytosol] → ADP [cytosol] + L alaninylleucine [cytosol] + H+ [cytosol] + Phosphate [cytosol]

4. L Alaninylthreonine  Ala thr  transport via ABC system  periplasm (ALATHRabcpp)
   L alaninylthreonine [periplasm] + ATP [cytosol] + H2O [cytosol] → ADP [cytosol] + L alaninylthreonine [cytosol] + H+ [cytosol] + Phosphate [cytosol]

5. L Alaninyltryptophan  Ala Trp  transport via ABC system  periplasm (ALATRPabcpp)
   L alaninyltryptophan [periplasm] + ATP [cytosol] + H2O [cytosol] → ADP [cytosol] + L alaninyltryptophan [cytosol] + H+ [cytosol] + Phosphate [cytosol]

6. L Glycinylglutamine  Gly Gln  transport via ABC system  periplasm (GLYGLNabcpp)
   ATP [cytosol] + L glycinylglutamine [periplasm] + H2O [cytosol] → ADP [cytosol] + L glycinylglutamine [cytosol] + H+ [cytosol] + Phosphate [cytosol]

7. L Glycinylglutamate  Gly Glu  transport via ABC system  periplasm (GLYGLUabcpp)
   ATP [cytosol] + L glycinylglutamate [periplasm] + H2O [cytosol] → ADP [cytosol] + L glycinylglutamate [cytosol] + H+ [cytosol] + Phosphate [cytosol]

8. L Glycinylmethionine  Gly Met  transport via ABC system  periplasm (GLYMETabcpp)
   ATP [cytosol] + L Glycinylmethionine [periplasm] + H2O [cytosol] → ADP [cytosol] + L Glycinylmethionine [cytosol] + H+ [cytosol] + Phosphate [cytosol]

9. L Glycinilphenylalanin  Gly Phe  transport via ABC system  periplasm (GLYPHEabcpp)
   ATP [cytosol] + Glycylphenylalanine [periplasm] + H2O [cytosol] → ADP [cytosol] + Glycylphenylalanine [cytosol] + H+ [cytosol] + Phosphate [cytosol]

10. L Glycinylserine  Gly Ser  transport via ABC system  periplasm (GLYSERabcpp)
   ATP [cytosol] + L glycinylserine [periplasm] + H2O [cytosol] → ADP [cytosol] + L glycinylserine [cytosol] + H+ [cytosol] + Phosphate [cytosol]

11. L Histidinylglycine  His Gly  transport via ABC system  periplasm (HISGLYabcpp)
   ATP [cytosol] + H2O [cytosol] + L histidinylglycine [periplasm] → ADP [cytosol] + H+ [cytosol] + L histidinylglycine [cytosol] + Phosphate [cytosol]

12. L Histidinylhistidine  His His  transport via ABC system  periplasm (HISHISabcpp)
   ATP [cytosol] + H2O [cytosol] + L histidinylhistidine [periplasm] → ADP [cytosol] + H+ [cytosol] + L histidinylhistidine [cytosol] + Phosphate [cytosol]

13. L leucylleucine  leuleu  transport via ABC system  periplasm (LEULEUabcpp)
   ATP [cytosol] + H2O [cytosol] + Leucylleucine [periplasm] → ADP [cytosol] + H+ [cytosol] + Leucylleucine [cytosol] + Phosphate [cytosol]

14. Phenylacetaldehyde transport via ABC system  periplasm (PACALtabcpp)
   ATP [cytosol] + H2O [cytosol] + Phenylacetaldehyde [periplasm] → ADP [cytosol] + H+ [cytosol] + Phenylacetaldehyde [cytosol] + Phosphate [cytosol]
   Genes: CCNA_00720

15. Phenyl ethylamine transport via ABC system  periplasm (PEAtabcpp)
   ATP [cytosol] + H2O [cytosol] + Phenethylamine [periplasm] → ADP [cytosol] + H+ [cytosol] + Phenethylamine [cytosol] + Phosphate [cytosol]
   Genes: CCNA_00720

16. Phosphate transport via ABC system  uptake  periplasm (PPIuabcpp)
   ATP [cytosol] + H2O [cytosol] + Diphosphate [periplasm] → ADP [cytosol] + H+ [cytosol] + Phosphate [cytosol] + Diphosphate [cytosol]
   Genes: CCNA_00294

17. Siroheme transport via ABC system  periplasm to cytosol (SHEME2abcpp)
   ATP [cytosol] + H2O [cytosol] + Siroheme [periplasm] → ADP [cytosol] + H+ [cytosol] + Phosphate [cytosol] + Siroheme [cytosol]
   Genes: CCNA_01250 and CCNA_01251